Model Exported from COBRA Toolbox (CarolinSchulte/bacteroid-metabolism): Lysine metabolism
Organism: an organism or community that the file does not name
9 reactions and 11 genes.

reaction | equation | compartment | EC | gene rule | PMID
aspartate kinase | ATP + L-Aspartate ⇌ ADP + 4-Phospho-L-aspartate | cytosol_0 | 2.7.2.4 | RL_RS22100 | -
aspartate-semialdehyde dehydrogenase | NADPH + H+ + 4-Phospho-L-aspartate → NADP + Phosphate + L-Aspartate4-semialdehyde | cytosol_0 | 1.2.1.11 | RL_RS24260 | -
dihydrodipicolinate synthase | Pyruvate + L-Aspartate4-semialdehyde → 2 H2O + H+ + Dihydrodipicolinate | cytosol_0 | 4.2.1.52 | RL_RS07805 and (RL_RS26375 or RL_RS28740) | -
dihydrodipicolinate reductase | NADP + tetrahydrodipicolinate ⇌ NADPH + H+ + Dihydrodipicolinate | cytosol_0 | 1.3.1.26 | RL_RS00950 | -
2-3-4-5-tetrahydropyridine-2-carboxylate N-succinyltransferase | H2O + Succinyl-CoA + tetrahydrodipicolinate ⇌ CoA + N-Succinyl-L-2-amino-6-oxopimelate | cytosol_0 | 2.3.1.117 | RL_RS02275 | -
N-Succinyl-L-2,6-diaminoheptanedioate:2-ocoglytarate | L-Glutamate + N-Succinyl-L-2-amino-6-oxopimelate → 2-Oxoglutarate + N-Succinyl-L-2,6-diaminopimelate | cytosol_0 | 2.6.1.17 | RL_RS02885 | -
succinyl-diaminopimelate desuccinylase | H2O + N-Succinyl-L-2,6-diaminopimelate ⇌ Succinate + LL-2,6-Diaminopimelate | cytosol_0 | 3.5.1.18 | RL_RS02270 | -
diaminopimelate epimerase | LL-2,6-Diaminopimelate ⇌ meso-2,6-Diaminopimelate | cytosol_0 | 5.1.1.7 | RL_RS23415 | -
diaminopimelate decarboxylase (DAP decarboxylate) | H+ + meso-2,6-Diaminopimelate → CO2 + L-Lysine | cytosol_0 | 4.1.1.20 | RL_RS22305 | -